Lipopolysaccharide Biosynthesis / Recycling in Shewanella oneidensis MR-1
Subsystem of sone (cdanielmachado/carveme), a genome-scale metabolic model of Shewanella oneidensis MR-1. It holds 51 reactions and 32 genes.
The model file names no subsystems; reactions are grouped by the subsystem or pathway that their identifiers have in BiGG, VMH, KEGG or MetaCyc, so a group may be only a fragment of its pathway.

1. KDO(2)-lipid IV A transport via ABC system (periplasm to extracellular) (K2L4Aabctex)
   ATP [cytosol] + H2O [cytosol] + KDO(2)-lipid IV(A) [periplasm] -> ADP [cytosol] + H+ [cytosol] + Phosphate [cytosol] + KDO(2)-lipid IV(A) [extracellular space]
   Genes: (SO1370 and SO3958 and SO3959 and SO3960) or (SO1369 and SO1370 and SO3958 and SO3959 and SO3960)

2. 3-deoxy -D-manno-octulosonic -acid 8-phosphate synthase (KDOPS), EC 2.5.1.55
   D-Arabinose 5-phosphate + H2O + Phosphoenolpyruvate -> 3-Deoxy-D-manno-octulosonate 8-phosphate + Phosphate  (cytosol)
   Genes: SO3827

3. 3-deoxy-manno-octulosonate-8-phosphatase (KDOPP), EC 3.1.3.45
   H2O + 3-Deoxy-D-manno-octulosonate 8-phosphate -> 3-Deoxy-D-manno-2-octulosonate + Phosphate  (cytosol)
   Genes: SO3957

4. 3-deoxy-manno-octulosonate cytidylyltransferase (KDOCT2), EC 2.7.7.38
   CTP + 3-Deoxy-D-manno-2-octulosonate -> CMP-3-deoxy-D-manno-octulosonate + Diphosphate  (cytosol)
   Genes: SO2478

5. 3-deoxy-D-manno-octulosonic acid transferase (MOAT), EC 2.4.99.12
   CMP-3-deoxy-D-manno-octulosonate + 2,3,2'3'-Tetrakis(beta-hydroxymyristoyl)-D-glucosaminyl-1,6-beta-D-glucosamine 1,4'-bisphosphate -> CMP + H+ + KDO-lipid IV(A)  (cytosol)
   Genes: SO4676

6. 3-deoxy-D-manno-octulosonic acid transferase (MOAT2), EC 2.4.99.13
   CMP-3-deoxy-D-manno-octulosonate + KDO-lipid IV(A) -> CMP + H+ + KDO(2)-lipid IV(A)  (cytosol)
   Genes: SO4676

7. Endotoxin Synthesis (lauroyl transferase) (EDTXS1), EC 2.3.1.241
   Dodecanoyl-ACP (n-C12:0ACP) + KDO(2)-lipid IV(A) -> Acyl carrier protein + KDO(2)-lipid IV(A) with laurate  (cytosol)
   Genes: SO3746

8. UDP-N-acetylglucosamine acyltransferase (UAGAAT), EC 2.3.1.129
   (R)-3-Hydroxytetradecanoyl-[acyl-carrier protein] + UDP-N-acetyl-D-glucosamine <-> Acyl carrier protein + UDP-3-O-(3-hydroxytetradecanoyl)-N-acetylglucosamine  (cytosol)
   Genes: SO1641 or SO2775

9. UDP-3-O-acetylglucosamine deacetylase (UHGADA), EC 3.5.1.108
   H2O + UDP-3-O-(3-hydroxytetradecanoyl)-N-acetylglucosamine -> Acetate + UDP-3-O-(3-hydroxytetradecanoyl)-D-glucosamine  (cytosol)
   Genes: SO4214

10. UDP-3-O-(3-hydroxymyristoyl)glucosamine acyltransferase (U23GAAT), EC 2.3.1.191
   (R)-3-Hydroxytetradecanoyl-[acyl-carrier protein] + UDP-3-O-(3-hydroxytetradecanoyl)-D-glucosamine -> Acyl carrier protein + H+ + UDP-2,3-bis(3-hydroxytetradecanoyl)glucosamine  (cytosol)
   Genes: SO1639

11. Lipid A disaccaride synthase (LPADSS), EC 2.4.1.182
   2,3-Bis(3-hydroxytetradecanoyl)-beta-D-glucosaminyl 1-phosphate + UDP-2,3-bis(3-hydroxytetradecanoyl)glucosamine -> H+ + Lipid A Disaccharide + UDP  (cytosol)
   Genes: SO1642

12. Tetraacyldisaccharide 4'kinase (TDSK), EC 2.7.1.130
   ATP + Lipid A Disaccharide -> ADP + H+ + 2,3,2'3'-Tetrakis(beta-hydroxymyristoyl)-D-glucosaminyl-1,6-beta-D-glucosamine 1,4'-bisphosphate  (cytosol)
   Genes: SO2801

13. UDP-sugar hydrolase (USHD), EC 3.6.1.54
   H2O + UDP-2,3-bis(3-hydroxytetradecanoyl)glucosamine -> 2 H+ + 2,3-Bis(3-hydroxytetradecanoyl)-beta-D-glucosaminyl 1-phosphate + UMP  (cytosol)
   Genes: SO1239 or SO1789 or SO2001

14. Endotoxin Synthesis (myristoyl transferase) (EDTXS2), EC 2.3.1.243
   KDO(2)-lipid IV(A) with laurate + Myristoyl-ACP (n-C14:0ACP) -> Acyl carrier protein + KDO(2)-lipid (A)  (cytosol)
   Genes: SO2088

15. Heptosyltransferase I (LPS core synthesis) (HEPT1), EC 2.4
   ADP-L-glycero-D-manno-heptose + KDO(2)-lipid (A) -> ADP + H+ + Heptosyl-kdo2-lipidA  (cytosol)

16. Heptosyltransferase II (LPS core synthesis) (HEPT2), EC 2
   ADP-L-glycero-D-manno-heptose + Heptosyl-kdo2-lipidA -> ADP + H+ + Heptosyl-heptosyl-kdo2-lipidA  (cytosol)
   Genes: SO4678

17. Glucosyltransferase (LPS core synthesis) (glucosyl-(1->4Hep1)-heptosyl-(1->3)-heptosyl-(1->5)-kdo2-lipidA) (GLCTR4)
   Heptosyl-heptosyl-kdo2-lipidA + UDPglucose -> H+ + UDP + Glucosyl-heptosyl-heptosyl-kdo2-lipidA  (cytosol)

18. Heptosyltransferase (LPS core synthesis) (heptosyl-(1->3Hep2)-glucosyl-(1->4Hep1)-heptosyl-(1->3)-heptosyl-(1->5)-kdo2-lipidA) (HEPT5)
   ADP-L-glycero-D-manno-heptose + Glucosyl-heptosyl-heptosyl-kdo2-lipidA -> ADP + H+ + Heptosyl-glucosyl-heptosyl-heptosyl-kdo2-lipidA  (cytosol)

19. Geobacter metallireucens modelified lipid A transport via ABC system (periplasm) (GM1LIPAabcpp)
   ATP [cytosol] + H2O [cytosol] + Heptosyl-glucosyl-heptosyl-heptosyl-kdo2-lipidA [cytosol] -> ADP [cytosol] + H+ [cytosol] + Phosphate [cytosol] + Heptosyl-glucosyl-heptosyl-heptosyl-kdo2-lipidA [periplasm]
   Genes: SO3665

20. 4-amino-4-deoxy-L-arabinotransferase (LPS lipid A modification, periplasmic face of membrane)) (LA4NTGM1pp)
   Undecaprenyl phosphate-4-amino-4-deoxy-L-arabinose + Heptosyl-glucosyl-heptosyl-heptosyl-kdo2-lipidA -> Undecaprenyl phosphate + 4-Amino-4-deoxy-L-arabinose modified core oligosaccharide lipid A (G. metallireducens, variant 1)  (periplasm)

21. G. metallireducens core lipid A transport via ABC system (periplasm to extracellular) (GM1LIPAabctex)
   ATP [cytosol] + H2O [cytosol] + 4-Amino-4-deoxy-L-arabinose modified core oligosaccharide lipid A (G. metallireducens, variant 1) [periplasm] -> ADP [cytosol] + H+ [cytosol] + Phosphate [cytosol] + 4-Amino-4-deoxy-L-arabinose modified core oligosaccharide lipid A (G. metallireducens, variant 1) [extracellular space]

22. Undecaprenyl phosphate transport (cytoplasm to periplasm) (UDCPPtppi)
   Undecaprenyl phosphate [periplasm] -> Undecaprenyl phosphate [cytosol]

23. LPS heptose kinase I (LPS core synthesis) (HEPK1)
   ATP + Heptosyl-heptosyl-kdo2-lipidA -> ADP + H+ + Phospho-heptosyl-heptosyl-kdo2-lipidA  (cytosol)

24. Heptosyltransferase III (LPS core synthesis) (HEPT3)
   ADP-L-glycero-D-manno-heptose + Phospho-heptosyl-heptosyl-kdo2-lipidA -> ADP + H+ + Heptosyl-phospho-heptosyl-heptosyl-kdo2-lipidA  (cytosol)
   Genes: SO4678

25. LPS heptose kinase II (LPS core synthesis) (HEPK2)
   ATP + Heptosyl-phospho-heptosyl-heptosyl-kdo2-lipidA -> ADP + H+ + Phospho-heptosyl-phospho-heptosyl-heptosyl-kdo2-lipidA  (cytosol)

26. 3-deoxy-D-manno-octulosonic acid transferase III (LPS core biosynthesis) (MOAT3C)
   CMP-3-deoxy-D-manno-octulosonate + Phospho-heptosyl-phospho-heptosyl-heptosyl-kdo2-lipidA -> CMP + H+ + Kdo-phospho-heptosyl-phospho-heptosyl-heptosyl-kdo2-lipidA  (cytosol)

27. Rhamnosyltransferase I (LPS core biosynthesis) (RHAT1)
   DTDP-L-rhamnose + Kdo-phospho-heptosyl-phospho-heptosyl-heptosyl-kdo2-lipidA -> DTDP + H+ + Inner core oligosaccharide lipid A (E coli)  (cytosol)

28. Glucosyltransferase I (LPS core synthesis) (GLCTR1)
   Inner core oligosaccharide lipid A (E coli) + UDPglucose -> Glucosyl-inner core oligosaccharide lipid A + H+ + UDP  (cytosol)

29. Galactosyltransferase I (LPS core synthesis) (GALT1)
   Glucosyl-inner core oligosaccharide lipid A + UDPglucose -> Galactosyl-glucosyl-inner core oligosaccharide lipid A + H+ + UDP  (cytosol)
   Genes: SO4679

30. Glucosyltransferase II (LPS core synthesis) (GLCTR2)
   Galactosyl-glucosyl-inner core oligosaccharide lipid A + UDPglucose -> Glucosyl-galactosyl-glucosyl-inner core oligosaccharide lipid A + H+ + UDP  (cytosol)

31. Glucosyltransferase III (LPS core synthesis) (GLCTR3)
   Glucosyl-galactosyl-glucosyl-inner core oligosaccharide lipid A + UDPglucose -> Glucosyl-glucosyl-galactosyl-glucosyl-inner core oligosaccharide lipid A + H+ + UDP  (cytosol)

32. Heptosyltransferase IV (LPS core synthesis) (HEPT4), EC 2.4.1.56
   ADP-L-glycero-D-manno-heptose + Glucosyl-glucosyl-galactosyl-glucosyl-inner core oligosaccharide lipid A -> ADP + Core oligosaccharide lipid A + H+  (cytosol)

33. Core oligosaccharide lipid A transport via ABC system (periplasm) (COLIPAabcpp)
   ATP [cytosol] + Core oligosaccharide lipid A [cytosol] + H2O [cytosol] -> ADP [cytosol] + H+ [cytosol] + Phosphate [cytosol] + Core oligosaccharide lipid A [periplasm]
   Genes: SO2802

34. Core oligosaccharide lipid A transport via ABC system (periplasm to extracellular) (COLIPAabctex)
   ATP [cytosol] + H2O [cytosol] + Core oligosaccharide lipid A [periplasm] -> ADP [cytosol] + H+ [cytosol] + Phosphate [cytosol] + Core oligosaccharide lipid A [extracellular space]
   Genes: (SO1370 and SO3958 and SO3959 and SO3960) or (SO1369 and SO1370 and SO3958 and SO3959 and SO3960)

35. Lipid A transport via ABC system (periplasm) (LIPAabcpp)
   ATP [cytosol] + H2O [cytosol] + KDO(2)-lipid (A) [cytosol] -> ADP [cytosol] + H+ [cytosol] + Phosphate [cytosol] + KDO(2)-lipid (A) [periplasm]
   Genes: SO2802 or SO3665

36. Lipid A transport via ABC system (periplasm to extracellular) (LIPAabctex)
   ATP [cytosol] + H2O [cytosol] + KDO(2)-lipid (A) [periplasm] -> ADP [cytosol] + H+ [cytosol] + Phosphate [cytosol] + KDO(2)-lipid (A) [extracellular space]
   Genes: (SO1370 and SO3958 and SO3959 and SO3960) or (SO1369 and SO1370 and SO3958 and SO3959 and SO3960)

37. Phosphoethanolamine transferase (c-C16:1) (PETNT161pp)
   KDO(2)-lipid (A) + Phosphatidylethanolamine (dihexadec-9enoyl, n-C16:1) -> 1,2-Diacyl-sn-glycerol (dihexadec-9-enoyl, n-C16:1) + Phosphoethanolamine KDO(2)-lipid (A)  (periplasm)
   Genes: SO2048

38. Phosphoethanolamine lipid A transport via ABC system (periplasm to extracellular) (ENLIPAabctex)
   ATP [cytosol] + H2O [cytosol] + Phosphoethanolamine KDO(2)-lipid (A) [periplasm] -> ADP [cytosol] + H+ [cytosol] + Phosphate [cytosol] + Phosphoethanolamine KDO(2)-lipid (A) [extracellular space]
   Genes: (SO1370 and SO3958 and SO3959 and SO3960) or (SO1369 and SO1370 and SO3958 and SO3959 and SO3960)

39. Phosphoethanolamine transferase (c-C16:1) (PETNT181pp)
   KDO(2)-lipid (A) + Phosphatidylethanolamine (dioctadec-11-enoyl, n-C18:1) -> 1,2-Diacyl-sn-glycerol (dioctadec-11-enoyl, n-C18:1) + Phosphoethanolamine KDO(2)-lipid (A)  (periplasm)
   Genes: SO2048

40. Endotoxin Synthesis (palmitoleoyl ACP) (EDTXS3)
   Cis-hexadec-9-enoyl-[acyl-carrier protein] (n-C16:1) + KDO(2)-lipid IV(A) -> Acyl carrier protein + KDO(2)-lipid IV(A) with palmitoleoyl  (cytosol)
   Genes: SO3746

41. Endotoxin Synthesis (myristoyl transferase) (EDTXS4)
   KDO(2)-lipid IV(A) with palmitoleoyl + Myristoyl-ACP (n-C14:0ACP) -> Acyl carrier protein + Cold adapted KDO(2)-lipid (A)  (cytosol)
   Genes: SO2088

42. Lipid (cold) A transport via ABC system (periplasm) (LIPACabcpp)
   ATP [cytosol] + H2O [cytosol] + Cold adapted KDO(2)-lipid (A) [cytosol] -> ADP [cytosol] + H+ [cytosol] + Phosphate [cytosol] + Cold adapted KDO(2)-lipid (A) [periplasm]
   Genes: SO2802

43. Cold lipid A transport via ABC system (periplasm to extracellular) (CLIPAabctex)
   ATP [cytosol] + H2O [cytosol] + Cold adapted KDO(2)-lipid (A) [periplasm] -> ADP [cytosol] + H+ [cytosol] + Phosphate [cytosol] + Cold adapted KDO(2)-lipid (A) [extracellular space]
   Genes: (SO1370 and SO3958 and SO3959 and SO3960) or (SO1369 and SO1370 and SO3958 and SO3959 and SO3960)

44. Sedoheptulose 7-phosphate isomerase (S7PI), EC 5.3.1.28
   Sedoheptulose 7-phosphate -> D-Glycero-D-manno-heptose 7-phosphate  (cytosol)
   Genes: SO0298 or SO2490

45. D-glycero-D-manno-heptose 7-phosphate kinase (GMHEPK)
   ATP + D-Glycero-D-manno-heptose 7-phosphate -> ADP + D-Glycero-D-manno-heptose 1,7-bisphosphate + H+  (cytosol)
   Genes: SO3745

46. D-glycero-D-manno-heptose 1,7-bisphosphate phosphatase (GMHEPPA)
   D-Glycero-D-manno-heptose 1,7-bisphosphate + H2O -> D-Glycero-D-manno-heptose 1-phosphate + Phosphate  (cytosol)
   Genes: SO2851

47. D-glycero-D-manno-hepose 1-phosphate adenyltransferase (GMHEPAT), EC 2.7.7.70
   ATP + D-Glycero-D-manno-heptose 1-phosphate + H+ -> ADP-D-glycero-D-manno-heptose + Diphosphate  (cytosol)
   Genes: SO3745

48. ADP-D-glycero-D-manno-heptose epimerase (AGMHE), EC 5.1.3.20
   ADP-D-glycero-D-manno-heptose -> ADP-L-glycero-D-manno-heptose  (cytosol)
   Genes: SO2922

49. UDP-glucuronate C-4'' decarboxylase (UDPGDC), EC 1.1.1.305
   Nicotinamide adenine dinucleotide + UDP-D-glucuronate -> CO2 + Nicotinamide adenine dinucleotide - reduced + UDP-4-keto-pyranose  (cytosol)

50. UDP-4''-ketopentose:UDP-4-amino-4-deoxy-L-arabinose aminotransferase (UDPKAAT), EC 2.6.1.87
   L-Glutamate + UDP-4-keto-pyranose <-> 2-Oxoglutarate + Uridine 5''-diphospho-{beta}-4-deoxy-4-amino-L-arabinose  (cytosol)
   Genes: SO2476 or SO3270

51. Transport (cytoplasm to periplasm) (ULA4Ntppi)
   Undecaprenyl phosphate-4-amino-4-deoxy-L-arabinose [cytosol] -> Undecaprenyl phosphate-4-amino-4-deoxy-L-arabinose [periplasm]